Genome-scale model of Yarrowia lipolytica W29 (yhong075-sketch/iyali26_gem): Phenylalanine, tyrosine and tryptophan biosynthesis
Organism: Yarrowia lipolytica
26 reactions and 19 genes.

1. 2-deoxy-D-arabino-heptulosonate 7-phosphate synthetase (R17), EC 2.5.1.54
   H2O + D-erythrose 4-phosphate + phosphoenolpyruvate → 7-phospho-2-dehydro-3-deoxy-D-arabino-heptonic acid + phosphate + 3 H+_p+1  (mitochondria)
   Genes: YALI1_B26153g or YALI1_C09308g Closed in the default model.

2. 3-deoxy-D-arabino-heptulosonate 7-phosphate synthetase (R38), EC 2.5.1.54
   H2O + D-erythrose 4-phosphate + phosphoenolpyruvate → phosphate + 7-phospho-2-dehydro-3-deoxy-D-arabino-heptonic acid + 3 H+_p+1  (cytoplasm)
   Genes: YALI1_B26153g or YALI1_B29243g or YALI1_C09308g

3. 3-dehydroquinate synthase (R36), EC 4.2.3.4
   7-phospho-2-dehydro-3-deoxy-D-arabino-heptonic acid + 3 H+_p+1 → phosphate + 3-dehydroquinate  (cytoplasm)
   Genes: COBRAProtein41

4. 3-dehydroquinate dehydratase (R35), EC 4.2.1.10, 1.1.1.25, 2.5.1.19, 2.7.1.71, 4.2.3.4
   3-dehydroquinate → H2O + 3-dehydroshikimate  (cytoplasm)
   Genes: COBRAProtein41

5. shikimate dehydrogenase (R724), EC 1.1.1.25
   H+_p+1 + NADPH + 3-dehydroshikimate → NADP(+)_C21H28N7O17P3 + shikimate  (cytoplasm)
   Genes: COBRAProtein41

6. prephenate dehydrogenase (NADP) (R671), EC 1.3.1.13, 1.3.1.78
   NADP(+)_C21H28N7O17P3 + prephenate → NADPH + CO2 + 3-(4-hydroxyphenyl)pyruvate + H+_p+1  (cytoplasm)
   Genes: YALI1_F23441g

7. anthranilate phosphoribosyltransferase (R147), EC 2.4.2.18
   PRPP + anthranilate + 2 H+_p+1 → diphosphate + N-(5-phospho-beta-D-ribosyl)anthranilate  (cytoplasm)
   Genes: YALI1_D35787g

8. phosphoribosylanthranilate isomerase (R655), EC 5.3.1.24
   N-(5-phospho-beta-D-ribosyl)anthranilate + 3 H+_p+1 → 1-(2-carboxyphenylamino)-1-deoxy-D-ribulose 5-phosphate  (cytoplasm)
   Genes: YALI1_B10130g

9. indole-3-glycerol-phosphate synthase (R418), EC 4.1.1.48, 4.1.3.27
   1-(2-carboxyphenylamino)-1-deoxy-D-ribulose 5-phosphate → 2 H+_p+1 + H2O + CO2 + 1-C-(indol-3-yl)glycerol 3-phosphate  (cytoplasm)
   Genes: YALI1_D13963g

10. chorismate synthase (R215), EC 4.2.3.5
   5-O-(1-carboxyvinyl)-3-phosphoshikimic acid + 4 H+_p+1 → phosphate + chorismate  (cytoplasm)
   Genes: YALI1_D22237g

11. anthranilate synthase (R148), EC 4.1.3.27, 4.1.1.48
   chorismate + L-glutamine → pyruvate + L-glutamate + anthranilate  (cytoplasm)
   Genes: YALI1_E17754g and YALI1_D13963g

12. phenylalanine transaminase (R1379), EC 2.6.1.1, 2.6.1.5, 2.6.1.57, 2.6.1.9
   pyruvate + L-phenylalanine ⇌ L-alanine + keto-phenylpyruvate + H+_p+1  (cytoplasm)
   Genes: YALI1_C06681g

13. phenylalanine transaminase (R624), EC 2.6.1.5, 2.6.1.57
   2-oxoglutarate + L-phenylalanine ⇌ L-glutamate + keto-phenylpyruvate + H+_p+1  (cytoplasm)
   Genes: YALI1_E24922g

14. fumarylacetoacetase (R1960), EC 3.7.1.2
   H2O + 4-fumaryl-acetoacetate + H+_p+1 → fumarate + acetoacetate  (cytoplasm)
   Genes: COBRAProtein978

15. tyrosine transaminase (R773), EC 2.6.1.5, 2.6.1.57
   L-glutamate + 3-(4-hydroxyphenyl)pyruvate ⇌ 2-oxoglutarate + L-tyrosine  (cytoplasm)
   Genes: YALI1_E24922g

16. tyrosine transaminase (R1381), EC 2.6.1.12, 2.6.1.58
   L-alanine + 3-(4-hydroxyphenyl)pyruvate ⇌ pyruvate + L-tyrosine  (cytoplasm)
   Genes: YALI1_C06681g

17. tryptophan transaminase (R1380), EC 2.6.1.27
   L-tryptophan + keto-phenylpyruvate → L-phenylalanine + indole-3-pyruvate  (cytoplasm)
   Genes: YALI1_C06681g

18. chorismate mutase (R214), EC 5.4.99.5
   chorismate → prephenate  (cytoplasm)
   Genes: YALI1_E20751g

19. prephenate dehydratase (R670), EC 4.2.1.51
   prephenate → H+_p+1 + H2O + CO2 + keto-phenylpyruvate  (cytoplasm)
   Genes: YALI1_B22549g

20. tryptophan synthase (indoleglycerol phosphate) (R769), EC 4.2.1.20
   L-serine + 1-C-(indol-3-yl)glycerol 3-phosphate → H2O + glyceraldehyde 3-phosphate + L-tryptophan  (cytoplasm)
   Genes: YALI1_F32232g

21. 4-hydroxyphenylpyruvate dioxygenase (R1957), EC 1.13.11.27
   oxygen + 3-(4-hydroxyphenyl)pyruvate → CO2 + homogentisate + H+_p+1  (cytoplasm)
   Genes: COBRAProtein977

22. homogentisate 1,2-dioxygenase (R1958), EC 1.13.11.5
   oxygen + homogentisate → H+_p+1 + 4-maleyl-acetoacetate  (cytoplasm)

23. maleylacetoacetate isomerase (R1959), EC 5.2.1.2
   4-maleyl-acetoacetate ⇌ 4-fumaryl-acetoacetate  (cytoplasm)

24. shikimate kinase (R725), EC 2.7.1.71
   ATP + shikimate → 3 H+_p+1 + 3-phosphoshikimic acid + ADP  (cytoplasm)
   Genes: COBRAProtein41

25. 3-phosphoshikimate 1-carboxyvinyltransferase (R47), EC 2.5.1.19
   phosphoenolpyruvate + 3-phosphoshikimic acid → phosphate + 5-O-(1-carboxyvinyl)-3-phosphoshikimic acid + H+_p+1  (cytoplasm)
   Genes: COBRAProtein41

26. tyrosine transaminase (R774), EC 2.6.1.5, 2.6.1.1
   L-glutamate + 3-(4-hydroxyphenyl)pyruvate → 2-oxoglutarate + L-tyrosine  (peroxisome)
   Genes: YALI1_B03198g or YALI1_F36966g